Pathway: Fatty acid metabolism - Rhodococcus sp. BH4
KEGG pathway rhbh01212
Organism: Rhodococcus sp. BH4 (Prokaryotes > Bacteria > Actinomycetota > Rhodococcus)
Derived from the reference map by orthology, which does not show that the pathway is active here.
Only part of this genome's gene assignments is listed here.
Class: Pathway map

beta-Oxidation (module M00087, complete in this genome)
(1) Palmitoyl-CoA => trans-Hexadec-2-enoyl-CoA. Palmitoyl-CoA + FAD <=> trans-Hexadec-2-enoyl-CoA + FADH2 (R01279, EC 1.3.8.7). Catalysed by acyl-CoA dehydrogenase: A0W34_01135, A0W34_12355, A0W34_26335.
(2) trans-Hexadec-2-enoyl-CoA <=> (S)-3-Hydroxyhexadecanoyl-CoA. (S)-3-Hydroxyhexadecanoyl-CoA <=> trans-Hexadec-2-enoyl-CoA + H2O (R04738, EC 4.2.1.17). Catalysed by enoyl-CoA hydratase: A0W34_11390, A0W34_18870; 3-hydroxyacyl-CoA dehydrogenase / enoyl-CoA hydratase / 3-hydroxybutyryl-CoA epimerase: A0W34_02065, A0W34_31475.
(3) (S)-3-Hydroxyhexadecanoyl-CoA <=> 3-Oxopalmitoyl-CoA. (S)-3-Hydroxyhexadecanoyl-CoA + NAD+ <=> 3-Oxopalmitoyl-CoA + NADH + H+ (R04737, EC 1.1.1.35). Catalysed by 3-hydroxyacyl-CoA dehydrogenase / enoyl-CoA hydratase / 3-hydroxybutyryl-CoA epimerase: A0W34_02065, A0W34_31475.
(4) 3-Oxopalmitoyl-CoA <=> Tetradecanoyl-CoA + Acetyl-CoA. Tetradecanoyl-CoA + Acetyl-CoA <=> CoA + 3-Oxopalmitoyl-CoA (R03991, EC 2.3.1.16). Catalysed by acetyl-CoA acyltransferase: A0W34_00810, A0W34_04250, A0W34_04410, A0W34_07005, A0W34_13435, A0W34_23675, A0W34_23720, A0W34_24495, A0W34_24505, A0W34_24895, A0W34_26300, A0W34_27065, A0W34_29665, A0W34_29965, A0W34_30305.
(5) Tetradecanoyl-CoA => trans-Tetradec-2-enoyl-CoA. Tetradecanoyl-CoA + FAD <=> trans-Tetradec-2-enoyl-CoA + FADH2 (R03990, EC 1.3.8.7). Catalysed by acyl-CoA dehydrogenase: A0W34_01135, A0W34_12355, A0W34_26335.
(6) trans-Tetradec-2-enoyl-CoA <=> (S)-3-Hydroxytetradecanoyl-CoA. (S)-3-Hydroxytetradecanoyl-CoA <=> trans-Tetradec-2-enoyl-CoA + H2O (R04740, EC 4.2.1.17). Catalysed by enoyl-CoA hydratase: A0W34_11390, A0W34_18870; 3-hydroxyacyl-CoA dehydrogenase / enoyl-CoA hydratase / 3-hydroxybutyryl-CoA epimerase: A0W34_02065, A0W34_31475.
(7) (S)-3-Hydroxytetradecanoyl-CoA <=> 3-Oxotetradecanoyl-CoA. (S)-3-Hydroxytetradecanoyl-CoA + NAD+ <=> 3-Oxotetradecanoyl-CoA + NADH (R04739, EC 1.1.1.35). Catalysed by 3-hydroxyacyl-CoA dehydrogenase / enoyl-CoA hydratase / 3-hydroxybutyryl-CoA epimerase: A0W34_02065, A0W34_31475.
(8) 3-Oxotetradecanoyl-CoA <=> Lauroyl-CoA + Acetyl-CoA. Lauroyl-CoA + Acetyl-CoA <=> CoA + 3-Oxotetradecanoyl-CoA (R03858, EC 2.3.1.16). Catalysed by acetyl-CoA acyltransferase: A0W34_00810, A0W34_04250, A0W34_04410, A0W34_07005, A0W34_13435, A0W34_23675, A0W34_23720, A0W34_24495, A0W34_24505, A0W34_24895, A0W34_26300, A0W34_27065, A0W34_29665, A0W34_29965, A0W34_30305.
(9) Lauroyl-CoA => 2-trans-Dodecenoyl-CoA. Lauroyl-CoA + FAD <=> 2-trans-Dodecenoyl-CoA + FADH2 (R03857, EC 1.3.8.7). Catalysed by acyl-CoA dehydrogenase: A0W34_01135, A0W34_12355, A0W34_26335.
(10) 2-trans-Dodecenoyl-CoA <=> (S)-3-Hydroxydodecanoyl-CoA. (S)-3-Hydroxydodecanoyl-CoA <=> 2-trans-Dodecenoyl-CoA + H2O (R04170, EC 4.2.1.17). Catalysed by enoyl-CoA hydratase: A0W34_11390, A0W34_18870; 3-hydroxyacyl-CoA dehydrogenase / enoyl-CoA hydratase / 3-hydroxybutyryl-CoA epimerase: A0W34_02065, A0W34_31475.
(11) (S)-3-Hydroxydodecanoyl-CoA <=> 3-Oxododecanoyl-CoA. (S)-3-Hydroxydodecanoyl-CoA + NAD+ <=> 3-Oxododecanoyl-CoA + NADH + H+ (R04741, EC 1.1.1.35). Catalysed by 3-hydroxyacyl-CoA dehydrogenase / enoyl-CoA hydratase / 3-hydroxybutyryl-CoA epimerase: A0W34_02065, A0W34_31475.
(12) 3-Oxododecanoyl-CoA <=> Decanoyl-CoA + Acetyl-CoA. Decanoyl-CoA + Acetyl-CoA <=> CoA + 3-Oxododecanoyl-CoA (R04742, EC 2.3.1.16). Catalysed by acetyl-CoA acyltransferase: A0W34_00810, A0W34_04250, A0W34_04410, A0W34_07005, A0W34_13435, A0W34_23675, A0W34_23720, A0W34_24495, A0W34_24505, A0W34_24895, A0W34_26300, A0W34_27065, A0W34_29665, A0W34_29965, A0W34_30305.
(13) Decanoyl-CoA => trans-Dec-2-enoyl-CoA. Decanoyl-CoA + FAD <=> trans-Dec-2-enoyl-CoA + FADH2 (R04754, EC 1.3.8.7). Catalysed by acyl-CoA dehydrogenase: A0W34_01135, A0W34_12355, A0W34_26335.
(14) trans-Dec-2-enoyl-CoA <=> (S)-Hydroxydecanoyl-CoA. (S)-Hydroxydecanoyl-CoA <=> trans-Dec-2-enoyl-CoA + H2O (R04744, EC 4.2.1.17). Catalysed by enoyl-CoA hydratase: A0W34_11390, A0W34_18870; 3-hydroxyacyl-CoA dehydrogenase / enoyl-CoA hydratase / 3-hydroxybutyryl-CoA epimerase: A0W34_02065, A0W34_31475.
(15) (S)-Hydroxydecanoyl-CoA <=> 3-Oxodecanoyl-CoA. Reaction R04743.
(16) 3-Oxodecanoyl-CoA <=> Octanoyl-CoA + Acetyl-CoA. Octanoyl-CoA + Acetyl-CoA <=> CoA + 3-Oxodecanoyl-CoA (R03778, EC 2.3.1.16). Catalysed by acetyl-CoA acyltransferase: A0W34_00810, A0W34_04250, A0W34_04410, A0W34_07005, A0W34_13435, A0W34_23675, A0W34_23720, A0W34_24495, A0W34_24505, A0W34_24895, A0W34_26300, A0W34_27065, A0W34_29665, A0W34_29965, A0W34_30305.
(17) Octanoyl-CoA => trans-Oct-2-enoyl-CoA. Octanoyl-CoA + FAD <=> trans-Oct-2-enoyl-CoA + FADH2 (R03777, EC 1.3.8.7). Catalysed by acyl-CoA dehydrogenase: A0W34_01135, A0W34_12355, A0W34_26335.
(18) trans-Oct-2-enoyl-CoA <=> (S)-3-Hydroxyoctanoyl-CoA. (S)-3-Hydroxyoctanoyl-CoA <=> trans-Oct-2-enoyl-CoA + H2O (R04746, EC 4.2.1.17). Catalysed by enoyl-CoA hydratase: A0W34_11390, A0W34_18870; 3-hydroxyacyl-CoA dehydrogenase / enoyl-CoA hydratase / 3-hydroxybutyryl-CoA epimerase: A0W34_02065, A0W34_31475.
(19) (S)-3-Hydroxyoctanoyl-CoA <=> 3-Oxooctanoyl-CoA. (S)-3-Hydroxyoctanoyl-CoA + NAD+ <=> 3-Oxooctanoyl-CoA + NADH + H+ (R04745, EC 1.1.1.35). Catalysed by 3-hydroxyacyl-CoA dehydrogenase / enoyl-CoA hydratase / 3-hydroxybutyryl-CoA epimerase: A0W34_02065, A0W34_31475.
(20) 3-Oxooctanoyl-CoA <=> Hexanoyl-CoA + Acetyl-CoA. Hexanoyl-CoA + Acetyl-CoA <=> CoA + 3-Oxooctanoyl-CoA (R04747, EC 2.3.1.16). Catalysed by acetyl-CoA acyltransferase: A0W34_00810, A0W34_04250, A0W34_04410, A0W34_07005, A0W34_13435, A0W34_23675, A0W34_23720, A0W34_24495, A0W34_24505, A0W34_24895, A0W34_26300, A0W34_27065, A0W34_29665, A0W34_29965, A0W34_30305.
(21) Hexanoyl-CoA => trans-Hex-2-enoyl-CoA. Hexanoyl-CoA + FAD <=> trans-Hex-2-enoyl-CoA + FADH2 (R04751, EC 1.3.8.7). Catalysed by acyl-CoA dehydrogenase: A0W34_01135, A0W34_12355, A0W34_26335.
(22) trans-Hex-2-enoyl-CoA <=> (S)-Hydroxyhexanoyl-CoA. (S)-Hydroxyhexanoyl-CoA <=> trans-Hex-2-enoyl-CoA + H2O (R04749, EC 4.2.1.17). Catalysed by enoyl-CoA hydratase: A0W34_11390, A0W34_18870; 3-hydroxyacyl-CoA dehydrogenase / enoyl-CoA hydratase / 3-hydroxybutyryl-CoA epimerase: A0W34_02065, A0W34_31475.
(23) (S)-Hydroxyhexanoyl-CoA <=> 3-Oxohexanoyl-CoA. (S)-Hydroxyhexanoyl-CoA + NAD+ <=> 3-Oxohexanoyl-CoA + NADH + H+ (R04748, EC 1.1.1.35). Catalysed by 3-hydroxyacyl-CoA dehydrogenase / enoyl-CoA hydratase / 3-hydroxybutyryl-CoA epimerase: A0W34_02065, A0W34_31475.
(24) 3-Oxohexanoyl-CoA <=> Butanoyl-CoA + Acetyl-CoA. Acetyl-CoA + Butanoyl-CoA <=> CoA + 3-Oxohexanoyl-CoA (R01177, EC 2.3.1.16, 2.3.1.9). Catalysed by acetyl-CoA C-acetyltransferase: A0W34_01130, A0W34_02060, A0W34_02160, A0W34_04435, A0W34_05335, A0W34_05815, A0W34_18570, A0W34_20425, A0W34_20845, A0W34_21580, A0W34_21585, A0W34_24845, A0W34_24965, A0W34_25380, A0W34_29650, A0W34_29870, A0W34_31470, A0W34_32185; acetyl-CoA acyltransferase: A0W34_00810, A0W34_04250, A0W34_04410, A0W34_07005, A0W34_13435, A0W34_23675, A0W34_23720, A0W34_24495, A0W34_24505, A0W34_24895, A0W34_26300, A0W34_27065, A0W34_29665, A0W34_29965, A0W34_30305.
(25) Butanoyl-CoA <=> Crotonoyl-CoA. Butanoyl-CoA + FAD <=> FADH2 + Crotonoyl-CoA (R01175, EC 1.3.8.7). Catalysed by acyl-CoA dehydrogenase: A0W34_01135, A0W34_12355, A0W34_26335.
(26) Crotonoyl-CoA <=> (S)-3-Hydroxybutanoyl-CoA. (S)-3-Hydroxybutanoyl-CoA <=> Crotonoyl-CoA + H2O (R03026, EC 4.2.1.17). Catalysed by enoyl-CoA hydratase: A0W34_11390, A0W34_18870; 3-hydroxyacyl-CoA dehydrogenase / enoyl-CoA hydratase / 3-hydroxybutyryl-CoA epimerase: A0W34_02065, A0W34_31475.
(27) (S)-3-Hydroxybutanoyl-CoA <=> Acetoacetyl-CoA. (S)-3-Hydroxybutanoyl-CoA + NAD+ <=> Acetoacetyl-CoA + NADH + H+ (R01975, EC 1.1.1.35). Catalysed by 3-hydroxyacyl-CoA dehydrogenase / enoyl-CoA hydratase / 3-hydroxybutyryl-CoA epimerase: A0W34_02065, A0W34_31475.
(28) Acetoacetyl-CoA <=> Acetyl-CoA. 2 Acetyl-CoA <=> CoA + Acetoacetyl-CoA (R00238, EC 2.3.1.16, 2.3.1.9). Catalysed by acetyl-CoA C-acetyltransferase: A0W34_01130, A0W34_02060, A0W34_02160, A0W34_04435, A0W34_05335, A0W34_05815, A0W34_18570, A0W34_20425, A0W34_20845, A0W34_21580, A0W34_21585, A0W34_24845, A0W34_24965, A0W34_25380, A0W34_29650, A0W34_29870, A0W34_31470, A0W34_32185; acetyl-CoA acyltransferase: A0W34_00810, A0W34_04250, A0W34_04410, A0W34_07005, A0W34_13435, A0W34_23675, A0W34_23720, A0W34_24495, A0W34_24505, A0W34_24895, A0W34_26300, A0W34_27065, A0W34_29665, A0W34_29965, A0W34_30305.

Further reactions
* Acetoacetyl-[acp] => (3R)-3-Hydroxybutanoyl-[acyl-carrier protein]. (3R)-3-Hydroxybutanoyl-[acyl-carrier protein] + NADP+ <=> Acetoacetyl-[acp] + NADPH + H+ (R04533, EC 1.1.1.100). Catalysed by 3-oxoacyl-[acyl-carrier protein] reductase: A0W34_30470.
* 3-Oxohexanoyl-[acp] => (3R)-3-Hydroxyhexanoyl-[acyl-carrier protein]. (3R)-3-Hydroxyhexanoyl-[acyl-carrier protein] + NADP+ <=> 3-Oxohexanoyl-[acp] + NADPH + H+ (R04953, EC 1.1.1.100). Catalysed by 3-oxoacyl-[acyl-carrier protein] reductase: A0W34_30470.
* 3-Oxooctanoyl-[acp] => (3R)-3-Hydroxyoctanoyl-[acyl-carrier protein]. (3R)-3-Hydroxyoctanoyl-[acyl-carrier protein] + NADP+ <=> 3-Oxooctanoyl-[acp] + NADPH + H+ (R04536, EC 1.1.1.100). Catalysed by 3-oxoacyl-[acyl-carrier protein] reductase: A0W34_30470.
* 3-Oxodecanoyl-[acp] => (3R)-3-Hydroxydecanoyl-[acyl-carrier protein]. (3R)-3-Hydroxydecanoyl-[acyl-carrier protein] + NADP+ <=> 3-Oxodecanoyl-[acp] + NADPH (R04534, EC 1.1.1.100). Catalysed by 3-oxoacyl-[acyl-carrier protein] reductase: A0W34_30470.
* 3-Oxododecanoyl-[acp] => (3R)-3-Hydroxydodecanoyl-[acyl-carrier protein]. (3R)-3-Hydroxydodecanoyl-[acyl-carrier protein] + NADP+ <=> 3-Oxododecanoyl-[acp] + NADPH + H+ (R04964, EC 1.1.1.100). Catalysed by 3-oxoacyl-[acyl-carrier protein] reductase: A0W34_30470.
* 3-Oxotetradecanoyl-[acp] => (3R)-3-Hydroxytetradecanoyl-[acyl-carrier protein]. (3R)-3-Hydroxytetradecanoyl-[acyl-carrier protein] + NADP+ <=> 3-Oxotetradecanoyl-[acp] + NADPH + H+ (R04566, EC 1.1.1.100). Catalysed by 3-oxoacyl-[acyl-carrier protein] reductase: A0W34_30470.
* 3-Oxohexadecanoyl-[acp] => (3R)-3-Hydroxypalmitoyl-[acyl-carrier protein]. (3R)-3-Hydroxypalmitoyl-[acyl-carrier protein] + NADP+ <=> 3-Oxohexadecanoyl-[acp] + NADPH + H+ (R04543, EC 1.1.1.100). Catalysed by 3-oxoacyl-[acyl-carrier protein] reductase: A0W34_30470.
* Acetyl-CoA => Malonyl-CoA. ATP + Acetyl-CoA + HCO3- <=> ADP + Orthophosphate + Malonyl-CoA (R00742, EC 6.4.1.2). Catalysed by acetyl-CoA carboxylase biotin carboxyl carrier protein: A0W34_10790; acetyl-CoA/propionyl-CoA/long-chain acyl-CoA carboxylase, biotin carboxylase, biotin carboxyl carrier protein: A0W34_10460; acetyl-CoA/propionyl-CoA carboxylase carboxyl transferase subunit: A0W34_17460.
* Malonyl-CoA => Malonyl-[acyl-carrier protein]. Malonyl-CoA + Acyl-carrier protein <=> CoA + Malonyl-[acyl-carrier protein] (R01626, EC 2.3.1.39). Catalysed by [acyl-carrier-protein] S-malonyltransferase: A0W34_17445.
* Hexadecanoic acid => Palmitoyl-CoA. ATP + Hexadecanoic acid + CoA <=> AMP + Palmitoyl-CoA + Diphosphate (R01280, EC 6.2.1.3). Catalysed by long-chain-fatty-acid---CoA ligase: A0W34_00520, A0W34_17005, A0W34_23660, A0W34_23725.
* 3-Oxostearoyl-[acp] => (3R)-3-Hydroxyoctadecanoyl-[acyl-carrier protein]. 3-Oxostearoyl-[acp] + NADPH + H+ <=> (3R)-3-Hydroxyoctadecanoyl-[acyl-carrier protein] + NADP+ (R07763, EC 1.1.1.100). Catalysed by 3-oxoacyl-[acyl-carrier protein] reductase: A0W34_30470.
* Links Octadecanoyl-[acyl-carrier protein] and Oleoyl-[acyl-carrier protein]. Octadecanoyl-[acyl-carrier protein] + 2 Reduced ferredoxin + Oxygen + 2 H+ <=> Oleoyl-[acyl-carrier protein] + 2 Oxidized ferredoxin + 2 H2O (R03370, EC 1.14.19.2). Catalysed by acyl-[acyl-carrier protein] desaturase: A0W34_23150.

Modules complete in this genome
* beta-Oxidation, acyl-CoA synthesis (M00086)
* Fatty acid biosynthesis, elongation (M00083)
* beta-Oxidation (M00087)
